Cardiolipin Biosynthesis CL(18:1(9Z)/18:4(6Z,9Z,12Z,15Z)/16:1(9Z)/20:2(11Z,14Z)) (SMP0292421)

Organism: Mus musculus
Category: Metabolite Pathway / Metabolic

Description
Cardiolipin (CL) is an important component of the inner mitochondrial membrane where it constitutes about 20% of the total lipid composition. It is essential for the optimal function of numerous enzymes that are involved in mitochondrial energy metabolism (Wikipedia). Cardiolipin biosynthesis occurs mainly in the mitochondria, but there also exists an alternative synthesis route for CDP-diacylglycerol that takes place in the endoplasmic reticulum. This second route may supplement this pathway. All membrane-localized enzymes are coloured dark green in the image. First, dihydroxyacetone phosphate (or glycerone phosphate) from glycolysis is used by the cytosolic enzyme glycerol-3-phosphate dehydrogenase [NAD(+)] to synthesize sn-glycerol 3-phosphate. Second, the mitochondrial outer membrane enzyme glycerol-3-phosphate acyltransferase esterifies an acyl-group to the sn-1 position of sn-glycerol 3-phosphate to form 1-acyl-sn-glycerol 3-phosphate (lysophosphatidic acid or LPA). Third, the enzyme 1-acyl-sn-glycerol-3-phosphate acyltransferase converts LPA into phosphatidic acid (PA or 1,2-diacyl-sn-glycerol 3-phosphate) by esterifying an acyl-group to the sn-2 position of the glycerol backbone. PA is then transferred to the inner mitochondrial membrane to continue cardiolipin synthesis. Fourth, magnesium-dependent phosphatidate cytidylyltransferase catalyzes the conversion of PA into CDP-diacylglycerol. Fifth, CDP-diacylglycerol--glycerol-3-phosphate 3-phosphatidyltransferase synthesizes phosphatidylglycerophosphate (PGP). Sixth, phosphatidylglycerophosphatase and protein-tyrosine phosphatase dephosphorylates PGP to form phosphatidylglycerol (PG). Last, cardiolipin synthase catalyzes the synthesis of cardiolipin by transferring a phosphatidyl group from a second CDP-diacylglycerol to PG. It requires a divalent metal cation cofactor.

Reactions among these elements
1. Dihydroxyacetone phosphate + NADH => Glycerol 3-phosphate + NAD; enzyme: Glycerol-3-phosphate dehydrogenase [NAD(+)], cytoplasmic (Gpd1)
2. Oleoyl-CoA + Glycerol 3-phosphate => Coenzyme A + LysoPA(18:1(9Z)/0:0); enzyme: Glycerol-3-phosphate acyltransferase (Gpam), glycerol-3-phosphate acyltransferase
3. LysoPA(18:1(9Z)/0:0) + Stearidonoyl-CoA => Coenzyme A + PA(18:1(9Z)/18:4(6Z,9Z,12Z,15Z)); enzyme: 1-Acyl-sn-glycerol-3-phosphate acyltransferase epsilon

Proteins
Glycerol-3-phosphate dehydrogenase [NAD(+)], cytoplasmic (Gpd1, P13707); Glycerol-3-phosphate dehydrogenase [NAD(+)], cytoplasmic (Gpd1, Q5DTS5); 1-Acyl-sn-glycerol-3-phosphate acyltransferase epsilon (Agpat5, Q9D1E8); 1-acyl-sn-glycerol-3-phosphate acyltransferase epsilon (Agpat5, Q8CGN6); Phosphatidate cytidylyltransferase 2 (Cds2, Q99L43); Phosphatidate cytidylyltransferase 2 (Cds2, Q6NSU1); CDP-diacylglycerol--glycerol-3-phosphate 3-phosphatidyltransferase, mitochondrial (Pgs1, Q8BHF7); CDP-diacylglycerol--glycerol-3-phosphate 3-phosphatidyltransferase, mitochondrial (Pgs1, Q8R4R7); Phosphatidylglycerophosphatase and protein-tyrosine phosphatase 1 (Ptpmt1, Q66GT5); Phosphatidylglycerophosphatase and protein-tyrosine phosphatase 1 (Ptpmt1, Q9D622); Glycerol-3-phosphate acyltransferase; Cardiolipin synthase

Genes in the diagram
Gpam, Crls1

Metabolites
Coenzyme A; Cytidine monophosphate; Cytidine triphosphate; Dihydroxyacetone phosphate; Glycerol 3-phosphate; Hydrogen Ion; LysoPA(18:1(9Z)/0:0); NAD; NADH; Oleoyl-CoA; PA(18:1(9Z)/18:4(6Z,9Z,12Z,15Z)); PG(16:0/16:0); Phosphate; Pyrophosphate; Stearidonoyl-CoA; Water

References
PMID 3027100, PMID 3755721, PMID 3015943, PMID 1721057, PMID 16682971, PMID 16141072